Arachidonic acid metabolism in Bacillus weihenstephanensis (strain KBAB4)
Subsystem of Path2Models BMID000000141374, a genome-scale metabolic model of Bacillus weihenstephanensis (strain KBAB4). It holds 3 reactions and 2 genes.
The model assigns no subsystems; reactions are grouped by the KEGG pathway of their KEGG reaction, so a group may be only a fragment of its pathway. Arrows are two-way because the pipeline did not curate directions.

1. Glutathione: 15-HPETE oxidoreductase (MNXR17089_i), EC 1.11.1.9
   15(S)-HPETE(1-) + 2 glutathione <-> glutathione disulfide(2-) + H2O + 15(S)-HETE(1-)  (intracellular)
   Genes: BcerKBAB4_1965

2. Glutathione: 5-HPETE oxidoreductase (MNXR60350_i), EC 1.11.1.9
   2 glutathione + 5(S)-HPTE <-> glutathione disulfide(2-) + H2O + 5-hydroxy-6E,8Z,11Z,14Z-icosatetraenoate  (intracellular)
   Genes: BcerKBAB4_1965

3. R05055 (MNXR3343_i), EC 2.3.2.-, 2.3.2.2, 3.4.13.19, 3.4.14.6
   H2O + leukotriene D4 <-> leukotriene E4(1-) + glycine  (intracellular)
   Genes: MetaCyc_GHRU_3661_MONOMER

Genes: BcerKBAB4_1965, MetaCyc_GHRU_3661_MONOMER